Pathway: Biosynthesis of nucleotide sugars - Citrobacter youngae
KEGG pathway cyo01250
Organism: Citrobacter youngae (Prokaryotes > Bacteria > Enterobacteria > Citrobacter)
The steps and any description are KEGG's general ones. This genome's genes are matched to them by orthology.
Class: Pathway map

UDP-MurNAc biosynthesis, Fru-6P => UDP-MurNAc (module M00995, complete in this genome)
1) D-Fructose 6-phosphate => D-Glucosamine 6-phosphate. L-Glutamine + D-Fructose 6-phosphate <=> L-Glutamate + D-Glucosamine 6-phosphate (R00768, EC 2.6.1.16). Catalysed by glutamine---fructose-6-phosphate transaminase (isomerizing): glmS (CD187_24100).
2) D-Glucosamine 6-phosphate => alpha-D-Glucosamine 1-phosphate. alpha-D-Glucosamine 1-phosphate <=> D-Glucosamine 6-phosphate (R02060, EC 5.4.2.10). Catalysed by phosphoglucosamine mutase: CD187_02675.
3) alpha-D-Glucosamine 1-phosphate => N-Acetyl-alpha-D-glucosamine 1-phosphate. Acetyl-CoA + alpha-D-Glucosamine 1-phosphate <=> CoA + N-Acetyl-alpha-D-glucosamine 1-phosphate (R05332, EC 2.3.1.157). Catalysed by bifunctional UDP-N-acetylglucosamine pyrophosphorylase / glucosamine-1-phosphate N-acetyltransferase: glmU (CD187_24095).
4) N-Acetyl-alpha-D-glucosamine 1-phosphate => UDP-N-acetyl-alpha-D-glucosamine. UTP + N-Acetyl-alpha-D-glucosamine 1-phosphate <=> Diphosphate + UDP-N-acetyl-alpha-D-glucosamine (R00416, EC 2.7.7.23). Catalysed by bifunctional UDP-N-acetylglucosamine pyrophosphorylase / glucosamine-1-phosphate N-acetyltransferase: glmU.
5) UDP-N-acetyl-alpha-D-glucosamine => UDP-N-acetyl-3-(1-carboxyvinyl)-D-glucosamine. Phosphoenolpyruvate + UDP-N-acetyl-alpha-D-glucosamine <=> UDP-N-acetyl-3-(1-carboxyvinyl)-D-glucosamine + Orthophosphate (R00660, EC 2.5.1.7). Catalysed by UDP-N-acetylglucosamine 1-carboxyvinyltransferase: murA (CD187_02600).
6) UDP-N-acetyl-3-(1-carboxyvinyl)-D-glucosamine => UDP-N-acetylmuramate. UDP-N-acetylmuramate + NAD+ <=> UDP-N-acetyl-3-(1-carboxyvinyl)-D-glucosamine + NADH + H+ (R03191, EC 1.3.1.98). Catalysed by UDP-N-acetylmuramate dehydrogenase: CD187_22815. Alternatively: UDP-N-acetylmuramate + NADP+ <=> UDP-N-acetyl-3-(1-carboxyvinyl)-D-glucosamine + NADPH + H+ (R03192, EC 1.3.1.98). Catalysed by UDP-N-acetylmuramate dehydrogenase: CD187_22815.

ADP-LDmanHep biosynthesis, sedoheptulose-7P => ADP-LDmanHep (module M00064, complete in this genome)
1) Sedoheptulose 7-phosphate <=> D-glycero-beta-D-manno-Heptose 7-phosphate (R05645, EC 5.3.1.28). Catalysed by D-sedoheptulose 7-phosphate isomerase: CD187_19315.
2) D-glycero-beta-D-manno-Heptose 7-phosphate => D-glycero-beta-D-manno-Heptose 1,7-bisphosphate. ATP + D-glycero-beta-D-manno-Heptose 7-phosphate <=> ADP + D-glycero-beta-D-manno-Heptose 1,7-bisphosphate (R05646, EC 2.7.1.167). Catalysed by D-beta-D-heptose 7-phosphate kinase / D-beta-D-heptose 1-phosphate adenosyltransferase: CD187_03620.
3) D-glycero-beta-D-manno-Heptose 1,7-bisphosphate => D-glycero-beta-D-manno-Heptose 1-phosphate. D-glycero-beta-D-manno-Heptose 1,7-bisphosphate + H2O <=> D-glycero-beta-D-manno-Heptose 1-phosphate + Orthophosphate (R05647, EC 3.1.3.82). Catalysed by D-glycero-D-manno-heptose 1,7-bisphosphate phosphatase: CD187_19485.
4) D-glycero-beta-D-manno-Heptose 1-phosphate => ADP-D-glycero-beta-D-manno-heptose. ATP + D-glycero-beta-D-manno-Heptose 1-phosphate <=> Diphosphate + ADP-D-glycero-beta-D-manno-heptose (R05644, EC 2.7.7.70). Catalysed by D-beta-D-heptose 7-phosphate kinase / D-beta-D-heptose 1-phosphate adenosyltransferase: CD187_03620.
5) ADP-D-glycero-beta-D-manno-heptose <=> ADP-L-glycero-beta-D-manno-heptose (R05176, EC 5.1.3.20). Catalysed by ADP-L-glycero-D-manno-heptose 6-epimerase: CD187_00600.

CMP-KDO biosynthesis, ribulose-5P => CMP-KDO (module M00063, complete in this genome)
1) D-Ribulose 5-phosphate => D-Arabinose 5-phosphate. D-Arabinose 5-phosphate <=> D-Ribulose 5-phosphate (R01530, EC 5.3.1.13). Catalysed by arabinose-5-phosphate isomerase: CD187_02560.
2) D-Arabinose 5-phosphate => 3-Deoxy-D-manno-octulosonate 8-phosphate. 3-Deoxy-D-manno-octulosonate 8-phosphate + Orthophosphate <=> Phosphoenolpyruvate + D-Arabinose 5-phosphate + H2O (R03254, EC 2.5.1.55). Catalysed by 2-dehydro-3-deoxyphosphooctonate aldolase (KDO 8-P synthase): CD187_10595.
3) 3-Deoxy-D-manno-octulosonate 8-phosphate => 3-Deoxy-D-manno-octulosonate. 3-Deoxy-D-manno-octulosonate 8-phosphate + H2O <=> 3-Deoxy-D-manno-octulosonate + Orthophosphate (R03350, EC 3.1.3.45). Catalysed by 3-deoxy-D-manno-octulosonate 8-phosphate phosphatase (KDO 8-P phosphatase): CD187_02555.
4) 3-Deoxy-D-manno-octulosonate => CMP-3-deoxy-D-manno-octulosonate. CTP + 3-Deoxy-D-manno-octulosonate <=> Diphosphate + CMP-3-deoxy-D-manno-octulosonate (R03351, EC 2.7.7.38). Catalysed by 3-deoxy-manno-octulosonate cytidylyltransferase (CMP-KDO synthetase): CD187_15230.

Und-P-alpha-L-Ara4N biosynthesis, UDP-Glc => UDP-L-Ara4FN => Und-P-alpha-L-Ara4N (module M00761, complete in this genome)
1) UDP-glucose => UDP-glucuronate. UDP-glucose + H2O + 2 NAD+ <=> UDP-glucuronate + 2 NADH + 2 H+ (R00286, EC 1.1.1.22). Catalysed by UDPglucose 6-dehydrogenase: CD187_09010.
2) UDP-glucuronate => UDP-L-Ara4O. UDP-glucuronate + NAD+ <=> UDP-L-Ara4O + CO2 + NADH + H+ (R07658, EC 1.1.1.305). Catalysed by UDP-4-amino-4-deoxy-L-arabinose formyltransferase / UDP-glucuronic acid dehydrogenase (UDP-4-keto-hexauronic acid decarboxylating): CD187_07865.
3) UDP-L-Ara4O => UDP-L-Ara4N. UDP-L-Ara4O + L-Glutamate <=> UDP-L-Ara4N + 2-Oxoglutarate (R07659, EC 2.6.1.87). Catalysed by UDP-4-amino-4-deoxy-L-arabinose-oxoglutarate aminotransferase: CD187_07875.
4) UDP-L-Ara4N => UDP-L-Ara4FN. 10-Formyltetrahydrofolate + UDP-L-Ara4N <=> Tetrahydrofolate + UDP-L-Ara4FN (R07660, EC 2.1.2.13). Catalysed by UDP-4-amino-4-deoxy-L-arabinose formyltransferase / UDP-glucuronic acid dehydrogenase (UDP-4-keto-hexauronic acid decarboxylating): CD187_07865.
5) UDP-L-Ara4FN => Undecaprenyl phosphate alpha-L-Ara4FN. UDP-L-Ara4FN + di-trans,poly-cis-Undecaprenyl phosphate <=> Undecaprenyl phosphate alpha-L-Ara4FN + UDP (R07661, EC 2.4.2.53). Catalysed by undecaprenyl-phosphate 4-deoxy-4-formamido-L-arabinose transferase: CD187_07870.
6) Undecaprenyl phosphate alpha-L-Ara4FN => Undecaprenyl phosphate alpha-L-Ara4N. Undecaprenyl phosphate alpha-L-Ara4FN + H2O <=> Undecaprenyl phosphate alpha-L-Ara4N + Formate (R07662, EC 3.5.1.-). Catalysed by undecaprenyl phosphate-alpha-L-ara4FN deformylase: CD187_07860.

dTDP-D-Fuc4NAc biosynthesis, Glc-1P => dTDP-D-Fuc4NAc (module M01025, complete in this genome)
1) D-Glucose 1-phosphate => dTDP-glucose. dTTP + D-Glucose 1-phosphate <=> Diphosphate + dTDP-glucose (R02328, EC 2.7.7.24). Catalysed by glucose-1-phosphate thymidylyltransferase: rfbA (CD187_23785).
2) dTDP-glucose => dTDP-4-oxo-6-deoxy-D-glucose. dTDP-glucose <=> dTDP-4-oxo-6-deoxy-D-glucose + H2O (R06513, EC 4.2.1.46). Catalysed by dTDP-glucose 4,6-dehydratase: CD187_23790.
3) dTDP-4-oxo-6-deoxy-D-glucose => dTDP-4-amino-4,6-dideoxy-D-galactose. dTDP-4-amino-4,6-dideoxy-D-galactose + 2-Oxoglutarate <=> dTDP-4-oxo-6-deoxy-D-glucose + L-Glutamate (R04438, EC 2.6.1.59). Catalysed by dTDP-4-amino-4,6-dideoxygalactose transaminase: CD187_23775.
4) dTDP-4-amino-4,6-dideoxy-D-galactose => dTDP-4-acetamido-4,6-dideoxy-alpha-D-galactose. Acetyl-CoA + dTDP-4-amino-4,6-dideoxy-D-galactose <=> CoA + dTDP-4-acetamido-4,6-dideoxy-alpha-D-galactose (R10142, EC 2.3.1.210). Catalysed by dTDP-4-amino-4,6-dideoxy-D-galactose acyltransferase: CD187_23780.

UDP-Glc biosynthesis, Glc => UDP-Glc (module M00549, complete in this genome)
1) alpha-D-Glucose => alpha-D-Glucose 6-phosphate. ATP + alpha-D-Glucose <=> ADP + alpha-D-Glucose 6-phosphate (R01786, EC 2.7.1.2). Catalysed by glucokinase: CD187_07340.
2) alpha-D-Glucose 6-phosphate => D-Glucose 1-phosphate. D-Glucose 1-phosphate <=> alpha-D-Glucose 6-phosphate (R00959, EC 5.4.2.2). Catalysed by phosphoglucomutase: CD187_16805.
3) D-Glucose 1-phosphate => UDP-glucose. UTP + D-Glucose 1-phosphate <=> Diphosphate + UDP-glucose (R00289, EC 2.7.7.9). Catalysed by UTP--glucose-1-phosphate uridylyltransferase: galF (CD187_08945), galU (CD187_10730).

GDP-Man biosynthesis, Fru-6P => GDP-Man (module M01000, complete in this genome)
1) D-Fructose 6-phosphate <=> D-Mannose 6-phosphate. D-Mannose 6-phosphate <=> D-Fructose 6-phosphate (R00772, EC 5.3.1.8). Catalysed by mannose-6-phosphate isomerase: CD187_12615.
2) D-Mannose 6-phosphate <=> D-Mannose 1-phosphate (R01818, EC 5.4.2.8). Catalysed by phosphomannomutase: CD187_08910, CD187_08975.
3) D-Mannose 1-phosphate => GDP-mannose. GTP + D-Mannose 1-phosphate <=> Diphosphate + GDP-mannose (R00885, EC 2.7.7.13). Catalysed by mannose-1-phosphate guanylyltransferase: CD187_08905, CD187_08970.

UDP-Gal biosynthesis, Gal => UDP-Gal (module M00554, complete in this genome)
1) alpha-D-Galactose => alpha-D-Galactose 1-phosphate. ATP + alpha-D-Galactose <=> ADP + alpha-D-Galactose 1-phosphate (R01092, EC 2.7.1.6). Catalysed by galactokinase: CD187_16425.
2) alpha-D-Galactose 1-phosphate => UDP-alpha-D-galactose. UDP-glucose + alpha-D-Galactose 1-phosphate <=> D-Glucose 1-phosphate + UDP-alpha-D-galactose (R00955, EC 2.7.7.12). Catalysed by UDPglucose--hexose-1-phosphate uridylyltransferase: galT (CD187_16420).

GDP-L-Fuc biosynthesis, GDP-Man => GDP-L-Fuc (module M01016, complete in this genome)
1) GDP-mannose => GDP-4-dehydro-6-deoxy-D-mannose. GDP-mannose <=> GDP-4-dehydro-6-deoxy-D-mannose + H2O (R00888, EC 4.2.1.47). Catalysed by GDPmannose 4,6-dehydratase: gmd (CD187_08885), gmd (CD187_08955).
2) GDP-4-dehydro-6-deoxy-D-mannose => GDP-L-fucose. GDP-L-fucose + NADP+ <=> GDP-4-dehydro-6-deoxy-D-mannose + NADPH + H+ (R05692, EC 1.1.1.271). Catalysed by GDP-L-fucose synthase: CD187_08890, CD187_08960.

UDP-ManNAcA biosynthesis, UDP-GlcNAc => UDP-ManNAcA (module M01014, complete in this genome)
1) UDP-N-acetyl-alpha-D-glucosamine <=> UDP-N-acetyl-D-mannosamine (R00420, EC 5.1.3.14). Catalysed by UDP-N-acetylglucosamine 2-epimerase (non-hydrolysing): CD187_23800.
2) UDP-N-acetyl-D-mannosamine => UDP-N-acetyl-D-mannosaminouronate. UDP-N-acetyl-D-mannosamine + 2 NAD+ + H2O <=> UDP-N-acetyl-D-mannosaminouronate + 2 NADH + 2 H+ (R03317, EC 1.1.1.336). Catalysed by UDP-N-acetyl-D-mannosaminuronic acid dehydrogenase: CD187_23795.

GDP-DDmanHep biosynthesis, sedoheptulose-7P => GDP-DDmanHep (module M01028, partly present)
1) Sedoheptulose 7-phosphate <=> D-glycero-alpha-D-manno-Heptose 7-phosphate (R09769, EC 5.3.1.28). Catalysed by D-sedoheptulose 7-phosphate isomerase: CD187_19315.
2) D-glycero-alpha-D-manno-Heptose 7-phosphate => D-glycero-alpha-D-manno-Heptose 1,7-bisphosphate. Reaction R09770. No gene is listed for this step.
3) D-glycero-alpha-D-manno-Heptose 1,7-bisphosphate => D-glycero-alpha-D-manno-Heptose 1-phosphate. D-glycero-alpha-D-manno-Heptose 1,7-bisphosphate + H2O <=> D-glycero-alpha-D-manno-Heptose 1-phosphate + Orthophosphate (R09771, EC 3.1.3.83). Catalysed by D-glycero-D-manno-heptose 1,7-bisphosphate phosphatase: CD187_19485.
4) D-glycero-alpha-D-manno-Heptose 1-phosphate => GDP-D-glycero-alpha-D-manno-heptose. Reaction R09772. No gene is listed for this step.

Further reactions
* 1,6-Anhydro-N-acetyl-beta-muramate => N-Acetylmuramic acid 6-phosphate. ATP + 1,6-Anhydro-N-acetyl-beta-muramate + H2O <=> ADP + N-Acetylmuramic acid 6-phosphate (R12755, EC 2.7.1.170). Catalysed by anhydro-N-acetylmuramic acid kinase: CD187_12745.
* UDP-glucuronate <=> UDP-D-galacturonate (R01385, EC 5.1.3.6). Catalysed by UDP-glucuronate 4-epimerase: CD187_09015.
* UDP-glucose <=> UDP-alpha-D-galactose (R00291, EC 5.1.3.2). Catalysed by UDP-glucose 4-epimerase: galE (CD187_05785), galE (CD187_16415).
* D-Glucose 1-phosphate => ADP-glucose. ATP + D-Glucose 1-phosphate <=> Diphosphate + ADP-glucose (R00948, EC 2.7.7.27). Catalysed by glucose-1-phosphate adenylyltransferase: glgC (CD187_01450).
* alpha-D-Glucose 6-phosphate <=> D-Fructose 6-phosphate (R13199, EC 5.3.1.9). Catalysed by glucose-6-phosphate isomerase: CD187_22445.
* D-Fructose => D-Fructose 6-phosphate. ATP + D-Fructose <=> ADP + D-Fructose 6-phosphate (R00760, EC 2.7.1.4). Catalysed by fructokinase: CD187_10425, CD187_18395, CD187_23535.

Modules complete in this genome
* CMP-KDO biosynthesis, ribulose-5P => CMP-KDO (M00063)
* ADP-LDmanHep biosynthesis, sedoheptulose-7P => ADP-LDmanHep (M00064)
* UDP-Glc biosynthesis, Glc => UDP-Glc (M00549)
* Und-P-alpha-L-Ara4N biosynthesis, UDP-Glc => UDP-L-Ara4FN => Und-P-alpha-L-Ara4N (M00761)
* UDP-Gal biosynthesis, Gal => UDP-Gal (M00554)
* UDP-GlcNAc biosynthesis, prokaryotes, Fru-6P => UDP-GlcNAc (M00909)
* UDP-MurNAc biosynthesis, Fru-6P => UDP-MurNAc (M00995)
* GDP-L-Fuc biosynthesis, GDP-Man => GDP-L-Fuc (M01016)
* UDP-GlcA/GalA biosynthesis, UDP-Glc => UDP-GlcA => UDP-GalA (M00999)
* UDP-ManNAcA biosynthesis, UDP-GlcNAc => UDP-ManNAcA (M01014)
* dTDP-D-Fuc4NAc biosynthesis, Glc-1P => dTDP-D-Fuc4NAc (M01025)
* GDP-Man biosynthesis, Fru-6P => GDP-Man (M01000)
